Fructose and mannose metabolism in an organism or community that the file does not name
Subsystem of bin18.mdl (vicru93/Community-scale-metabolic-modelling-in-AD), a genome-scale metabolic model of an organism or community that the file does not name. It holds 5 reactions and 15 genes.
The model file names no subsystems; reactions are grouped by the subsystem or pathway that their identifiers have in BiGG, VMH, KEGG or MetaCyc, so a group may be only a fragment of its pathway.

1. ATP:D-fructose-1-phosphate 6-phosphotransferase (rxn01492_c0), EC 2.7.1.56
   ATP + D-fructose-1-phosphate => ADP + H+ + D-fructose-1,6-bisphosphate  (cytosol)
   Genes: bin18_SPAdes_re-assembly_contigs.fa_assembly.RAST.CDS.1011_mRNA and bin18_SPAdes_re-assembly_contigs.fa_assembly.RAST.CDS.1554_mRNA and bin18_SPAdes_re-assembly_contigs.fa_assembly.RAST.CDS.1349_mRNA and bin18_SPAdes_re-assembly_contigs.fa_assembly.RAST.CDS.1349 and bin18_SPAdes_re-assembly_contigs.fa_assembly.RAST.CDS.1554 and bin18_SPAdes_re-assembly_contigs.fa_assembly.RAST.CDS.1011

2. ATP:L-rhamnulose 1-phosphotransferase (rxn02161_c0), EC 2.7.1.5
   ATP + L-Rhamnulose => ADP + H+ + L-Rhamnulose 1-phosphate  (cytosol)
   Genes: bin18_SPAdes_re-assembly_contigs.fa_assembly.RAST.CDS.1687_mRNA and bin18_SPAdes_re-assembly_contigs.fa_assembly.RAST.CDS.1687

3. D-sorbitol-6-phosphate:NAD 2-oxidoreductase (rxn03886_c0), EC 1.1.1.140
   NAD + Sorbitol 6-phosphate <=> NADH + H+ + D-fructose-6-phosphate  (cytosol)
   Genes: bin18_SPAdes_re-assembly_contigs.fa_assembly.RAST.CDS.1044

4. D-Fructose 1-phosphate D-glyceraldehyde-3-phosphate-lyase (rxn01870_c0), EC 4.1.2.13
   D-fructose-1-phosphate <=> Glycerone-phosphate + D-Glyceraldehyde  (cytosol)
   Genes: bin18_SPAdes_re-assembly_contigs.fa_assembly.RAST.CDS.930 and bin18_SPAdes_re-assembly_contigs.fa_assembly.RAST.CDS.534_mRNA and bin18_SPAdes_re-assembly_contigs.fa_assembly.RAST.CDS.534 and bin18_SPAdes_re-assembly_contigs.fa_assembly.RAST.CDS.930_mRNA

5. L-fucose aldose-ketose-isomerase (rxn02263_c0), EC 5.3.1.3, 5.3.1.25
   L-Fucose <=> L-Fuculose  (cytosol)
   Genes: bin18_SPAdes_re-assembly_contigs.fa_assembly.RAST.CDS.1690 and bin18_SPAdes_re-assembly_contigs.fa_assembly.RAST.CDS.1689

Genes: bin18_SPAdes_re-assembly_contigs.fa_assembly.RAST.CDS.1011_mRNA, bin18_SPAdes_re-assembly_contigs.fa_assembly.RAST.CDS.1554_mRNA, bin18_SPAdes_re-assembly_contigs.fa_assembly.RAST.CDS.1349_mRNA, bin18_SPAdes_re-assembly_contigs.fa_assembly.RAST.CDS.1349, bin18_SPAdes_re-assembly_contigs.fa_assembly.RAST.CDS.1554, bin18_SPAdes_re-assembly_contigs.fa_assembly.RAST.CDS.1011, bin18_SPAdes_re-assembly_contigs.fa_assembly.RAST.CDS.1687_mRNA, bin18_SPAdes_re-assembly_contigs.fa_assembly.RAST.CDS.1687, bin18_SPAdes_re-assembly_contigs.fa_assembly.RAST.CDS.1044, bin18_SPAdes_re-assembly_contigs.fa_assembly.RAST.CDS.930, bin18_SPAdes_re-assembly_contigs.fa_assembly.RAST.CDS.534_mRNA, bin18_SPAdes_re-assembly_contigs.fa_assembly.RAST.CDS.534, bin18_SPAdes_re-assembly_contigs.fa_assembly.RAST.CDS.930_mRNA, bin18_SPAdes_re-assembly_contigs.fa_assembly.RAST.CDS.1690, bin18_SPAdes_re-assembly_contigs.fa_assembly.RAST.CDS.1689